Glycerophospholipid metabolism in Escherichia coli DEC11C (part 1 of 2)
Subsystem of AGORA2 Escherichia coli DEC11C, a genome-scale metabolic model of Escherichia coli DEC11C, version 2.01. It holds 203 reactions and 72 genes.

- 1-Alkenyl-2-acylglycerol + CDPcholine <=> Choline plasmalogen + CMP + H+ in the cytosol. CDPcholine:1-alkenyl-2-acylglycerol cholinephosphotransferase, encoded by WP_001295633.1.
- 1-alkyl-sn-glycerol 3-phosphate(1-) + Acetyl-CoA + H+ <=> 2-Acetyl-1-alkyl-sn-glycero-3-phosphate + CoA in the cytosol. Acetyl-CoA:1-alkyl-sn-glycero-3-phosphate 2-O-acetyltransferase, encoded by WP_000989414.1 or BD61_RS16185.
- 14-methyl-hexa-decanoyl-ACP + CoA <=> acyl carrier protein + fa12coa,Anteiso-C17:0 CoA Anteisoheptadecanoyl-CoA in the cytosol. 14-methyl-hexa-decanoyl-ACP[acyl-carrier-protein] transferase (EC 2.3.1.180), encoded by BD61_RS19530.
- 2-methylbutanoyl-CoA(4-) + acyl carrier protein <=> 2-methylbutanoyl-ACP,2-methylbutyryl-ACP + CoA in the cytosol. 2-methylbutanoyl-CoA[acyl-carrier-protein] transferase (EC 2.3.1.180), encoded by BD61_RS19530.
- 12-methyl-tetra-decanoyl-ACP + CoA <=> acyl carrier protein + fa4coa,Anteiso-C15:0 CoA Anteisopentadecanoyl-CoA in the cytosol. 12-methyl-tetra-decanoyl-ACP[acyl-carrier-protein] transferase (EC 2.3.1.180), encoded by BD61_RS19530.
- acyl carrier protein + isobutyryl-CoA(4-) <=> 2-methylpropionyl-ACP,isobutyryl-ACP + CoA in the cytosol. 2-methylpropionyl-CoA[acyl-carrier-protein] transferase (EC 2.3.1.180), encoded by BD61_RS19530.
- 14-methyl-pentadecanoyl-ACP + CoA <=> acyl carrier protein + fa6coa,Iso-C16:0 CoA Isohexadecanoyl-CoA in the cytosol. 14-methyl-pentadecanoyl-ACP[acyl-carrier-protein] transferase (EC 2.3.1.180), encoded by BD61_RS19530.
- 15-methyl-hexa-decanoyl-ACP + CoA <=> acyl carrier protein + fa11coa, Iso-C17:0 CoA Isoheptadecanoyl-CoA in the cytosol. 15-methyl-hexa-decanoyl-ACP[acyl-carrier-protein] transferase (EC 2.3.1.180), encoded by BD61_RS19530.
- 13-methyl-tetra-decanoyl-ACP + CoA <=> acyl carrier protein + fa3coa,Iso-C15:0 CoA Isopentadecanoyl-CoA in the cytosol. 13-methyl-tetra-decanoyl-ACP[acyl-carrier-protein] transferase (EC 2.3.1.180), encoded by BD61_RS19530.
- 12-methyl-tridecanoyl-ACP + CoA <=> acyl carrier protein + fa1coa,Iso-C14:0 CoA Isotetradecanoyl-CoA in the cytosol. 12-methyl-tridecanoyl-ACP[acyl-carrier-protein] transferase (EC 2.3.1.180), encoded by BD61_RS19530.
- acyl carrier protein + Isovaleryl-CoA <=> 3-methylbutanoyl-ACP,isovaleryl-ACP + CoA in the cytosol. 3-methylbutanoyl-CoA[acyl-carrier-protein] transferase (EC 2.3.1.180), encoded by BD61_RS19530.
- CoA + Palmitoyl-ACP (n-C16:0ACP) <=> acyl carrier protein + Palmitoyl-CoA (n-C16:0CoA) in the cytosol. hexadecanoyl-ACP[acyl-carrier-protein] transferase (EC 2.3.1.180), encoded by BD61_RS19530.
- CoA + Octadecanoyl-ACP (n-C18:0ACP) <=> acyl carrier protein + Stearoyl-CoA (n-C18:0CoA) in the cytosol. stearyl-ACP[acyl-carrier-protein] transferase (EC 2.3.1.180), encoded by BD61_RS19530.
- CoA + Myristoyl-ACP (n-C14:0ACP) <=> acyl carrier protein + Tetradecanoyl-CoA (n-C14:0CoA) in the cytosol. tetradecanoyl-ACP[acyl-carrier-protein] transferase (EC 2.3.1.180), encoded by BD61_RS19530.
- 1-tetradecanoyl-sn-glycerol 3-phosphate + Tetradecanoyl-CoA (n-C14:0CoA) => CoA + 1,2-ditetradecanoyl-sn-glycerol 3-phosphate in the cytosol. myristoyl-1-acylglycerol-3-phosphate O-acyltransferase (EC 2.3.1.51), encoded by WP_000965712.1 or BD61_RS08945.
- CTP + H+ + 1,2-ditetradecanoyl-sn-glycerol 3-phosphate => CDP-1,2-ditetradecanoylglycerol + Diphosphate in the cytosol. CDP-diacylglycerol synthetase (n-C14:0) (EC 2.7.7.41), encoded by BD61_RS17890 or BD61_RS24560 or WP_000922446.1.
- CDP-1,2-ditetradecanoylglycerol + H2O => CMP + 2 H+ + 1,2-ditetradecanoyl-sn-glycerol 3-phosphate in the cytosol. CDP-Diacylglycerol pyrophostatase (n-C14:0) (EC 3.6.1.26), encoded by BD61_RS06045.
- CDP-1,2-ditetradecanoylglycerol + Glycerol 3-phosphate => CMP + H+ + Phosphatidylglycerophosphate (ditetradecanoyl, n-C14:0) in the cytosol. Phosphatidylglycerol synthase (n-C14:0) (EC 2.7.8.5), encoded by BD61_RS17895 or BD61_RS15000 or WP_001160187.1.
- H2O + Phosphatidylglycerophosphate (ditetradecanoyl, n-C14:0) => Phosphatidylglycerol (ditetradecanoyl, n-C14:0) + phosphate in the cytosol. phosphatidylglycerol phosphate phosphatase (n-C14:0) (EC 3.1.3.27), encoded by (WP_000154044.1 or BD61_RS23255) or (WP_001256538.1 or BD61_RS18355).
- 2 Phosphatidylglycerol (ditetradecanoyl, n-C14:0) <=> cardiolipin (tetratetradecanoyl, n-C14:0) + Glycerol in the cytosol. myristoyl-cardiolipin synthase (EC 2.7.8.-), encoded by BD61_RS21295 or BD61_RS18710.
- 2 Phosphatidylglycerol (dihexadecanoyl, n-C16:0) <=> cardiolipin (tetrahexadecanoyl, n-C16:0) + Glycerol in the cytosol. palmitoyl-cardiolipin synthase (EC 2.7.8.-), encoded by BD61_RS18710 or BD61_RS21295.
- 2 Phosphatidylglycerol (dioctadecanoyl, n-C18:0) <=> cardiolipin (tetraoctadecanoyl, n-C18:0) + Glycerol in the cytosol. stearoyl-cardiolipin synthase (EC 2.7.8.-), encoded by BD61_RS18710 or BD61_RS21295.
- 2 Phosphatidylglycerol (12-methyl-tetradecanoyl, anteiso-C15) <=> cardiolipin (12-methyl-tetradecanoyl, anteiso-C15) + Glycerol in the cytosol. anteisopentadecanoyl-cardiolipin synthase (EC 2.7.8.-), encoded by BD61_RS18710 or BD61_RS21295.
- 2 Phosphatidylglycerol (14-methyl-hexadecanoyl, anteiso-C17) <=> cardiolipin (14-methyl-hexadecanoyl, anteiso-C17) + Glycerol in the cytosol. anteisoheptadecanoyl-cardiolipin synthase (EC 2.7.8.-), encoded by BD61_RS18710 or BD61_RS21295.
- 2 Phosphatidylglycerol (12-methyltridecanoyl, iso-C14) <=> cardiolipin (12-methyl-tridecanoyl, iso-C14) + Glycerol in the cytosol. isotetradecanoyl-cardiolipin synthase (EC 2.7.8.-), encoded by BD61_RS18710 or BD61_RS21295.
- 2 Phosphatidylglycerol (13-methyltetradecanoyl, iso-C15) <=> cardiolipin (13-methyl-tetradecanoyl, iso-C15) + Glycerol in the cytosol. isopentadecanoyl-cardiolipin synthase (EC 2.7.8.-), encoded by BD61_RS21295 or BD61_RS18710.
- 2 Phosphatidylglycerol (14-methylpentadecanoyl, iso-C16) <=> cardiolipin (14-methyl-pentadecanoyl, iso-C16) + Glycerol in the cytosol. isohexadecanoyl-cardiolipin synthase (EC 2.7.8.-), encoded by BD61_RS21295 or BD61_RS18710.
- 2 Phosphatidylglycerol (15-methyl-hexadecanoyl, iso-C17) <=> cardiolipin (15-methyl-hexadecanoyl, iso-C17) + Glycerol in the cytosol. isoheptadecanoyl-cardiolipin synthase (EC 2.7.8.-), encoded by BD61_RS21295 or BD61_RS18710.
- Glycerol + NAD+ => glycerone + H+ + NADH in the cytosol. Glycerol dehydrogenase (EC 1.1.1.6), encoded by (BD61_RS22230 or WP_000374004.1 or BD61_RS04025) or (BD61_RS04025 or BD61_RS22230 or WP_000374004.1).
- ATP + Glycerol => ADP + Glycerol 3-phosphate + H+ in the cytosol. Glycerol Kinase (EC 2.7.1.30), encoded by BD61_RS06085 or WP_000136788.1.
- Dodecanoyl-ACP (n-C12:0ACP) + Glycerol 3-phosphate => 1-acyl-sn-glycerol 3-phosphate(2-) + acyl carrier protein in the cytosol. glycerol-3-phosphate acyltransferase (C12:0) (EC 2.3.1.15), encoded by (WP_001272796.1 or BD61_RS03475) or (BD61_RS08755 and BD61_RS19540).
- 1-acyl-sn-glycerol 3-phosphate(2-) + Dodecanoyl-ACP (n-C12:0ACP) => acyl carrier protein + 1,2-didodecanoyl-sn-glycerol 3-phosphate in the cytosol. 1-tetradecanoyl-sn-glycerol 3-phosphate O-acyltransferase (n-C12:0) (EC 2.3.1.51), encoded by BD61_RS08945 or WP_000965712.1.
- CTP + H+ + 1,2-didodecanoyl-sn-glycerol 3-phosphate => CDP-1,2-didodecanoylglycerol + Diphosphate in the cytosol. CDP-diacylglycerol synthetase (n-C12:0) (EC 2.7.7.41), encoded by WP_000922446.1 or BD61_RS17890 or BD61_RS24560.
- CDP-1,2-didodecanoylglycerol + H2O => CMP + 2 H+ + 1,2-didodecanoyl-sn-glycerol 3-phosphate in the cytosol. CDP-Diacylglycerol pyrophostatase (n-C12:0) (EC 3.6.1.26), encoded by BD61_RS06045.
- CDP-1,2-didodecanoylglycerol + Glycerol 3-phosphate => CMP + H+ + Phosphatidylglycerophosphate (didodecanoyl, n-C12:0) in the cytosol. Phosphatidylglycerol synthase (n-C12:0) (EC 2.7.8.5), encoded by WP_001160187.1 or BD61_RS15000 or BD61_RS17895.
- H2O + Phosphatidylglycerophosphate (didodecanoyl, n-C12:0) => Phosphatidylglycerol (didodecanoyl, n-C12:0) + phosphate in the cytosol. phosphatidylglycerol phosphate phosphatase (n-C14:0) (EC 3.1.3.27), encoded by (WP_000154044.1 or BD61_RS23255) or (WP_001256538.1 or BD61_RS18355).
- CDP-1,2-didodecanoylglycerol + L-serine => CMP + H+ + phosphatidylserine (didodecanoyl, n-C12:0) in the cytosol. Phosphatidylserine syntase (n-C12:0) (EC 2.7.8.8), encoded by BD61_RS11370.
- H+ + phosphatidylserine (didodecanoyl, n-C12:0) => CO2 + phosphatidylethanolamine (didodecanoyl, n-C12:0) in the cytosol. Phosphatidylserine decarboxylase (n-C12:0) (EC 4.1.1.65), encoded by BD61_RS02895.
- 1-acyl-sn-glycerol 3-phosphate(2-) + H2O => laurate + Glycerol 3-phosphate + H+ in the cytosol. Lysophospholipase L1 (2-acylglycerophosphotidate, n-C12:0) (EC 3.1.1.5), encoded by WP_000487654.1 or BD61_RS04415.
- Glycerol 3-phosphate + Myristoyl-ACP (n-C14:0ACP) => 1-tetradecanoyl-sn-glycerol 3-phosphate + acyl carrier protein in the cytosol. glycerol-3-phosphate acyltransferase (C14:0) (EC 2.3.1.15), encoded by (WP_001272796.1 or BD61_RS03475) or (BD61_RS19540 and BD61_RS08755).
- 1-tetradecanoyl-sn-glycerol 3-phosphate + Myristoyl-ACP (n-C14:0ACP) => acyl carrier protein + 1,2-ditetradecanoyl-sn-glycerol 3-phosphate in the cytosol. 1-tetradecanoyl-sn-glycerol 3-phosphate O-acyltransferase (n-C14:0) (EC 2.3.1.51), encoded by WP_000965712.1 or BD61_RS08945.
- 1-tetradecanoyl-sn-glycerol 3-phosphate + H2O => Glycerol 3-phosphate + H+ + tetradecanoate (n-C14:0) in the cytosol. Lysophospholipase L1 (2-acylglycerophosphotidate, n-C14:0) (EC 3.1.1.5), encoded by WP_000487654.1 or BD61_RS04415.
- Glycerol 3-phosphate + cis-tetradec-7-enoyl-[acyl-carrier protein] (n-C14:1) => 1-tetradec-7-enoyl-sn-glycerol 3-phosphate + acyl carrier protein in the cytosol. glycerol-3-phosphate acyltransferase (C14:1) (EC 2.3.1.15), encoded by (BD61_RS03475 or WP_001272796.1) or (BD61_RS08755 and BD61_RS19540).
- 1-tetradec-7-enoyl-sn-glycerol 3-phosphate + cis-tetradec-7-enoyl-[acyl-carrier protein] (n-C14:1) => acyl carrier protein + 1,2-ditetradec-7-enoyl-sn-glycerol 3-phosphate in the cytosol. 1-tetradec-7-enoyl-sn-glycerol 3-phosphate O-acyltransferase (n-C14:1) (EC 2.3.1.51), encoded by BD61_RS08945 or WP_000965712.1.
- CTP + H+ + 1,2-ditetradec-7-enoyl-sn-glycerol 3-phosphate => CDP-1,2-ditetradec-7-enoylglycerol + Diphosphate in the cytosol. CDP-diacylglycerol synthetase (n-C14:1) (EC 2.7.7.41), encoded by BD61_RS24560 or BD61_RS17890 or WP_000922446.1.
- CDP-1,2-ditetradec-7-enoylglycerol + H2O => CMP + 2 H+ + 1,2-ditetradec-7-enoyl-sn-glycerol 3-phosphate in the cytosol. CDP-Diacylglycerol pyrophostatase (n-C14:1) (EC 3.6.1.26), encoded by BD61_RS06045.
- CDP-1,2-ditetradec-7-enoylglycerol + Glycerol 3-phosphate => CMP + H+ + Phosphatidylglycerophosphate (ditetradec-7-enoyl, n-C14:1) in the cytosol. Phosphatidylglycerol synthase (n-C14:1) (EC 2.7.8.5), encoded by BD61_RS17895 or BD61_RS15000 or WP_001160187.1.
- H2O + Phosphatidylglycerophosphate (ditetradec-7-enoyl, n-C14:1) => Phosphatidylglycerol (ditetradec-7-enoyl, n-C14:1) + phosphate in the cytosol. phosphatidylglycerol phosphate phosphatase (n-C14:1) (EC 3.1.3.27), encoded by (WP_000154044.1 or BD61_RS23255) or (BD61_RS18355 or WP_001256538.1).
- CDP-1,2-ditetradec-7-enoylglycerol + L-serine => CMP + H+ + phosphatidylserine (ditetradec-7-enoyl, n-C14:1) in the cytosol. Phosphatidylserine syntase (n-C14:1) (EC 2.7.8.8), encoded by BD61_RS11370.
- H+ + phosphatidylserine (ditetradec-7-enoyl, n-C14:1) => CO2 + phosphatidylethanolamine (ditetradec-7-enoyl, n-C14:1) in the cytosol. Phosphatidylserine decarboxylase (n-C14:1) (EC 4.1.1.65), encoded by BD61_RS02895.
- 1-tetradec-7-enoyl-sn-glycerol 3-phosphate + H2O => Glycerol 3-phosphate + H+ + tetradecenoate (n-C14:1) in the cytosol. Lysophospholipase L1 (2-acylglycerophosphotidate, n-C14:1) (EC 3.1.1.5), encoded by WP_000487654.1 or BD61_RS04415.
- Glycerol 3-phosphate + Palmitoyl-ACP (n-C16:0ACP) => 1-hexadecanoyl-sn-glycerol 3-phosphate + acyl carrier protein in the cytosol. glycerol-3-phosphate acyltransferase (C16:0) (EC 2.3.1.15), encoded by (WP_001272796.1 or BD61_RS03475) or (BD61_RS19540 and BD61_RS08755).
- 1-hexadecanoyl-sn-glycerol 3-phosphate + Palmitoyl-CoA (n-C16:0CoA) => CoA + 1,2-dihexadecanoyl-sn-glycerol 3-phosphate in the cytosol. palmitoyl-1-acylglycerol-3-phosphate O-acyltransferase (EC 2.3.1.51), encoded by BD61_RS08945 or WP_000965712.1.
- CTP + H+ + 1,2-dihexadecanoyl-sn-glycerol 3-phosphate => CDP-1,2-dihexadecanoylglycerol + Diphosphate in the cytosol. CDP-diacylglycerol synthetase (n-C16:0) (EC 2.7.7.41), encoded by WP_000922446.1 or BD61_RS24560 or BD61_RS17890.
- CDP-1,2-dihexadecanoylglycerol + H2O => CMP + 2 H+ + 1,2-dihexadecanoyl-sn-glycerol 3-phosphate in the cytosol. CDP-Diacylglycerol pyrophostatase (n-C16:0) (EC 3.6.1.26), encoded by BD61_RS06045.
- CDP-1,2-dihexadecanoylglycerol + Glycerol 3-phosphate => CMP + H+ + Phosphatidylglycerophosphate (dihexadecanoyl, n-C16:0) in the cytosol. Phosphatidylglycerol synthase (n-C16:0) (EC 2.7.8.5), encoded by WP_001160187.1 or BD61_RS17895 or BD61_RS15000.
- H2O + Phosphatidylglycerophosphate (dihexadecanoyl, n-C16:0) => Phosphatidylglycerol (dihexadecanoyl, n-C16:0) + phosphate in the cytosol. phosphatidylglycerol phosphate phosphatase (n-C16:0) (EC 3.1.3.27), encoded by (BD61_RS23255 or WP_000154044.1) or (BD61_RS18355 or WP_001256538.1).
- CDP-1,2-dihexadecanoylglycerol + L-serine => CMP + H+ + phosphatidylserine (dihexadecanoyl, n-C16:0) in the cytosol. Phosphatidylserine syntase (n-C16:0) (EC 2.7.8.8), encoded by BD61_RS11370.
- H+ + phosphatidylserine (dihexadecanoyl, n-C16:0) => CO2 + phosphatidylethanolamine (dihexadecanoyl, n-C16:0) in the cytosol. Phosphatidylserine decarboxylase (n-C16:0) (EC 4.1.1.65), encoded by BD61_RS02895.
- 1-hexadecanoyl-sn-glycerol 3-phosphate + Palmitoyl-ACP (n-C16:0ACP) => acyl carrier protein + 1,2-dihexadecanoyl-sn-glycerol 3-phosphate in the cytosol. 1-hexadecanoyl-sn-glycerol 3-phosphate O-acyltransferase (n-C16:0) (EC 2.3.1.51), encoded by BD61_RS08945 or WP_000965712.1.
- 1-hexadecanoyl-sn-glycerol 3-phosphate + H2O => Glycerol 3-phosphate + H+ + Hexadecanoate (n-C16:0) in the cytosol. Lysophospholipase L1 (2-acylglycerophosphotidate, n-C16:0) (EC 3.1.1.5), encoded by BD61_RS04415 or WP_000487654.1.
- Glycerol 3-phosphate + cis-hexadec-9-enoyl-[acyl-carrier protein] (n-C16:1) => 1-hexadec-9-enoyl-sn-glycerol 3-phosphate + acyl carrier protein in the cytosol. glycerol-3-phosphate acyltransferase (C16:1) (EC 2.3.1.15), encoded by (WP_001272796.1 or BD61_RS03475) or (BD61_RS19540 and BD61_RS08755).
- 1-hexadec-9-enoyl-sn-glycerol 3-phosphate + cis-hexadec-9-enoyl-[acyl-carrier protein] (n-C16:1) => acyl carrier protein + 1,2-dihexadec-9-enoyl-sn-glycerol 3-phosphate in the cytosol. 1-hexadec-7-enoyl-sn-glycerol 3-phosphate O-acyltransferase (n-C16:1) (EC 2.3.1.51), encoded by BD61_RS08945 or WP_000965712.1.
- CTP + H+ + 1,2-dihexadec-9-enoyl-sn-glycerol 3-phosphate => CDP-1,2-dihexadec-9-enoylglycerol + Diphosphate in the cytosol. CDP-diacylglycerol synthetase (n-C16:1) (EC 2.7.7.41), encoded by WP_000922446.1 or BD61_RS17890 or BD61_RS24560.
- CDP-1,2-dihexadec-9-enoylglycerol + H2O => CMP + 2 H+ + 1,2-dihexadec-9-enoyl-sn-glycerol 3-phosphate in the cytosol. CDP-Diacylglycerol pyrophostatase (n-C16:1) (EC 3.6.1.26), encoded by BD61_RS06045.
- CDP-1,2-dihexadec-9-enoylglycerol + Glycerol 3-phosphate => CMP + H+ + Phosphatidylglycerophosphate (dihexadec-9-enoyl, n-C16:1) in the cytosol. Phosphatidylglycerol synthase (n-C16:1) (EC 2.7.8.5), encoded by BD61_RS17895 or BD61_RS15000 or WP_001160187.1.
- H2O + Phosphatidylglycerophosphate (dihexadec-9-enoyl, n-C16:1) => Phosphatidylglycerol (dihexadec-9-enoyl, n-C16:1) + phosphate in the cytosol. phosphatidylglycerol phosphate phosphatase (n-C16:1) (EC 3.1.3.27), encoded by (WP_000154044.1 or BD61_RS23255) or (BD61_RS18355 or WP_001256538.1).
- CDP-1,2-dihexadec-9-enoylglycerol + L-serine => CMP + H+ + phosphatidylserine (dihexadec-9-enoyl, n-C16:1) in the cytosol. Phosphatidylserine syntase (n-C16:1) (EC 2.7.8.8), encoded by BD61_RS11370.
- H+ + phosphatidylserine (dihexadec-9-enoyl, n-C16:1) => CO2 + phosphatidylethanolamine (dihexadec-9enoyl, n-C16:1) in the cytosol. Phosphatidylserine decarboxylase (n-C16:1) (EC 4.1.1.65), encoded by BD61_RS02895.
- 1-hexadec-9-enoyl-sn-glycerol 3-phosphate + H2O => Glycerol 3-phosphate + H+ + Hexadecenoate (n-C16:1) in the cytosol. Lysophospholipase L1 (2-acylglycerophosphotidate, n-C16:1) (EC 3.1.1.5), encoded by BD61_RS04415 or WP_000487654.1.
- Glycerol 3-phosphate + Octadecanoyl-ACP (n-C18:0ACP) => 1-octadecanoyl-sn-glycerol 3-phosphate + acyl carrier protein in the cytosol. glycerol-3-phosphate acyltransferase (C18:0) (EC 2.3.1.15), encoded by (WP_001272796.1 or BD61_RS03475) or (BD61_RS19540 and BD61_RS08755).
- 1-octadecanoyl-sn-glycerol 3-phosphate + Stearoyl-CoA (n-C18:0CoA) => CoA + 1,2-dioctadecanoyl-sn-glycerol 3-phosphate in the cytosol. stearoyl-1-acylglycerol-3-phosphate O-acyltransferase (EC 2.3.1.51), encoded by BD61_RS08945 or WP_000965712.1.
- CTP + H+ + 1,2-dioctadecanoyl-sn-glycerol 3-phosphate => CDP-1,2-dioctadecanoylglycerol + Diphosphate in the cytosol. CDP-diacylglycerol synthetase (n-C18:0) (EC 2.7.7.41), encoded by BD61_RS24560 or BD61_RS17890 or WP_000922446.1.
- CDP-1,2-dioctadecanoylglycerol + H2O => CMP + 2 H+ + 1,2-dioctadecanoyl-sn-glycerol 3-phosphate in the cytosol. CDP-Diacylglycerol pyrophostatase (n-C18:0) (EC 3.6.1.26), encoded by BD61_RS06045.
- CDP-1,2-dioctadecanoylglycerol + Glycerol 3-phosphate => CMP + H+ + Phosphatidylglycerophosphate (dioctadecanoyl, n-C18:0) in the cytosol. Phosphatidylglycerol synthase (n-C18:0) (EC 2.7.8.5), encoded by BD61_RS15000 or BD61_RS17895 or WP_001160187.1.
- H2O + Phosphatidylglycerophosphate (dioctadecanoyl, n-C18:0) => Phosphatidylglycerol (dioctadecanoyl, n-C18:0) + phosphate in the cytosol. phosphatidylglycerol phosphate phosphatase (n-C18:0) (EC 3.1.3.27), encoded by (WP_000154044.1 or BD61_RS23255) or (BD61_RS18355 or WP_001256538.1).
- CDP-1,2-dioctadecanoylglycerol + L-serine => CMP + H+ + phosphatidylserine (dioctadecanoyl, n-C18:0) in the cytosol. Phosphatidylserine syntase (n-C18:0) (EC 2.7.8.8), encoded by BD61_RS11370.
- H+ + phosphatidylserine (dioctadecanoyl, n-C18:0) => CO2 + phosphatidylethanolamine (dioctadecanoyl, n-C18:0) in the cytosol. Phosphatidylserine decarboxylase (n-C18:0) (EC 4.1.1.65), encoded by BD61_RS02895.
- 1-octadecanoyl-sn-glycerol 3-phosphate + Octadecanoyl-ACP (n-C18:0ACP) => acyl carrier protein + 1,2-dioctadecanoyl-sn-glycerol 3-phosphate in the cytosol. 1-octadecanoyl-sn-glycerol 3-phosphate O-acyltransferase (n-C18:0) (EC 2.3.1.51), encoded by WP_000965712.1 or BD61_RS08945.
- 1-octadecanoyl-sn-glycerol 3-phosphate + H2O => Glycerol 3-phosphate + H+ + octadecanoate (n-C18:0) in the cytosol. Lysophospholipase L1 (2-acylglycerophosphotidate, n-C18:0) (EC 3.1.1.5), encoded by BD61_RS04415 or WP_000487654.1.
- Glycerol 3-phosphate + cis-octadec-11-enoyl-[acyl-carrier protein] (n-C18:1) => 1-octadec-11-enoyl-sn-glycerol 3-phosphate + acyl carrier protein in the cytosol. glycerol-3-phosphate acyltransferase (C18:1) (EC 2.3.1.15), encoded by (WP_001272796.1 or BD61_RS03475) or (BD61_RS19540 and BD61_RS08755).
- 1-octadec-11-enoyl-sn-glycerol 3-phosphate + cis-octadec-11-enoyl-[acyl-carrier protein] (n-C18:1) => acyl carrier protein + 1,2-dioctadec-11-enoyl-sn-glycerol 3-phosphate in the cytosol. 1-octadec-7-enoyl-sn-glycerol 3-phosphate O-acyltransferase (n-C18:1) (EC 2.3.1.51), encoded by BD61_RS08945 or WP_000965712.1.
- CTP + H+ + 1,2-dioctadec-11-enoyl-sn-glycerol 3-phosphate => CDP-1,2-dioctadec-11-enoylglycerol + Diphosphate in the cytosol. CDP-diacylglycerol synthetase (n-C18:1) (EC 2.7.7.41), encoded by WP_000922446.1 or BD61_RS17890 or BD61_RS24560.
- CDP-1,2-dioctadec-11-enoylglycerol + H2O => CMP + 2 H+ + 1,2-dioctadec-11-enoyl-sn-glycerol 3-phosphate in the cytosol. CDP-Diacylglycerol pyrophostatase (n-C18:1) (EC 3.6.1.26), encoded by BD61_RS06045.
- CDP-1,2-dioctadec-11-enoylglycerol + Glycerol 3-phosphate => CMP + H+ + Phosphatidylglycerophosphate (dioctadec-11-enoyl, n-C18:1) in the cytosol. Phosphatidylglycerol synthase (n-C18:1) (EC 2.7.8.5), encoded by BD61_RS17895 or BD61_RS15000 or WP_001160187.1.
- H2O + Phosphatidylglycerophosphate (dioctadec-11-enoyl, n-C18:1) => Phosphatidylglycerol (dioctadec-11-enoyl, n-C18:1) + phosphate in the cytosol. phosphatidylglycerol phosphate phosphatase (n-C18:1) (EC 3.1.3.27), encoded by (BD61_RS23255 or WP_000154044.1) or (BD61_RS18355 or WP_001256538.1).
- CDP-1,2-dioctadec-11-enoylglycerol + L-serine => CMP + H+ + phosphatidylserine (dioctadec-11-enoyl, n-C18:1) in the cytosol. Phosphatidylserine syntase (n-C18:1) (EC 2.7.8.8), encoded by BD61_RS11370.
- H+ + phosphatidylserine (dioctadec-11-enoyl, n-C18:1) => CO2 + phosphatidylethanolamine (dioctadec-11-enoyl, n-C18:1) in the cytosol. Phosphatidylserine decarboxylase (n-C18:1) (EC 4.1.1.65), encoded by BD61_RS02895.
- 1-octadec-11-enoyl-sn-glycerol 3-phosphate + H2O => Glycerol 3-phosphate + H+ + octadecenoate (n-C18:1) in the cytosol. Lysophospholipase L1 (2-acylglycerophosphotidate, n-C18:1) (EC 3.1.1.5), encoded by WP_000487654.1 or BD61_RS04415.
- fa4coa,Anteiso-C15:0 CoA Anteisopentadecanoyl-CoA + Glycerol 3-phosphate + H+ => 1-anteisopentadecanoyl-sn-glycerol 3-phosphate (12-methyl-tetradecanoyl, anteiso-C15) + CoA in the cytosol. anteisopentadecanoyl-glycerol-3-phosphate O-acyltransferase (EC 2.3.1.15), encoded by (BD61_RS03475 or WP_001272796.1) or (BD61_RS08755 and BD61_RS19540).
- 1-anteisopentadecanoyl-sn-glycerol 3-phosphate (12-methyl-tetradecanoyl, anteiso-C15) + fa4coa,Anteiso-C15:0 CoA Anteisopentadecanoyl-CoA => CoA + H+ + 1,2-dianteisopentadecanoyl-sn-glycerol 3-phosphate (12-methyl-tetradecanoyl, anteiso-C15) in the cytosol. anteisopentadecanoyl-1-acylglycerol-3-phosphate O-acyltransferase (EC 2.3.1.51), encoded by WP_000965712.1 or BD61_RS08945.
- CTP + H+ + 1,2-dianteisopentadecanoyl-sn-glycerol 3-phosphate (12-methyl-tetradecanoyl, anteiso-C15) => CDP-1,2-dianteisopentadecanoylglycerol (12-methyl-tetradecanoyl, anteiso-C15) + Diphosphate in the cytosol. anteisopentadecanoyl-phosphatidate cytidylyltransferase (EC 2.7.7.41), encoded by WP_000922446.1 or BD61_RS24560 or BD61_RS17890.
- CDP-1,2-dianteisopentadecanoylglycerol (12-methyl-tetradecanoyl, anteiso-C15) + Glycerol 3-phosphate => CMP + H+ + Phosphatidylglycerophosphate (12-methyl-tetradecanoyl, anteiso-C15) in the cytosol. anteisopentadecanoyl-CDPdiacylglycerolsn-glycerol-3-phosphate 3-phosphatidyltransferase (EC 2.7.8.5), encoded by WP_001160187.1 or BD61_RS17895 or BD61_RS15000.
- H2O + Phosphatidylglycerophosphate (12-methyl-tetradecanoyl, anteiso-C15) => Phosphatidylglycerol (12-methyl-tetradecanoyl, anteiso-C15) + phosphate in the cytosol. anteisopentadecanoyl-Phosphatidylglycerophosphate phosphohydrolase (EC 3.1.3.27), encoded by (WP_000154044.1 or BD61_RS23255) or (BD61_RS18355 or WP_001256538.1).
- CDP-1,2-dianteisopentadecanoylglycerol (12-methyl-tetradecanoyl, anteiso-C15) + L-serine => CMP + H+ + Phosphatidylserine (12-methyl-tetradecanoyl, anteiso-C15) in the cytosol. anteisopentadecanoyl-CDPdiacylglycerol-serine O-phosphatidyltransferase (EC 2.7.8.8), encoded by BD61_RS11370.
- H+ + Phosphatidylserine (12-methyl-tetradecanoyl, anteiso-C15) => CO2 + Phosphatidylethanolamine (12-methyl-tetradecanoyl, anteiso-C15) in the cytosol. anteisopentadecanoyl-phosphatidylserine decarboxylase (EC 4.1.1.65), encoded by BD61_RS02895.
- fa12coa,Anteiso-C17:0 CoA Anteisoheptadecanoyl-CoA + Glycerol 3-phosphate => 1-anteisoheptadecanoyl-sn-glycerol 3-phosphate (14-methyl-hexadecanoyl, anteiso-C17) + CoA in the cytosol. anteisoheptadecanoyl-glycerol-3-phosphate O-acyltransferase (EC 2.3.1.15), encoded by (BD61_RS03475 or WP_001272796.1) or (BD61_RS19540 and BD61_RS08755).
- 1-anteisoheptadecanoyl-sn-glycerol 3-phosphate (14-methyl-hexadecanoyl, anteiso-C17) + fa12coa,Anteiso-C17:0 CoA Anteisoheptadecanoyl-CoA => CoA + 1,2-dianteisoheptadecanoyl-sn-glycerol 3-phosphate (14-methyl-hexadecanoyl, anteiso-C17) in the cytosol. anteisoheptadecanoyl-1-acylglycerol-3-phosphate O-acyltransferase (EC 2.3.1.51), encoded by BD61_RS08945 or WP_000965712.1.
- CTP + H+ + 1,2-dianteisoheptadecanoyl-sn-glycerol 3-phosphate (14-methyl-hexadecanoyl, anteiso-C17) => CDP-1,2-dianteisoheptadecanoylglycerol (14-methyl-hexadecanoyl, anteiso-C17) + Diphosphate in the cytosol. anteisoheptadecanoyl-phosphatidate cytidylyltransferase (EC 2.7.7.41), encoded by BD61_RS24560 or BD61_RS17890 or WP_000922446.1.
- CDP-1,2-dianteisoheptadecanoylglycerol (14-methyl-hexadecanoyl, anteiso-C17) + Glycerol 3-phosphate => CMP + H+ + Phosphatidylglycerophosphate (14-methyl-hexadecanoyl, anteiso-C17) in the cytosol. anteisoheptadecanoyl-CDPdiacylglycerolsn-glycerol-3-phosphate 3-phosphatidyltransferase (EC 2.7.8.5), encoded by BD61_RS17895 or BD61_RS15000 or WP_001160187.1.
- H2O + Phosphatidylglycerophosphate (14-methyl-hexadecanoyl, anteiso-C17) => Phosphatidylglycerol (14-methyl-hexadecanoyl, anteiso-C17) + phosphate in the cytosol. anteisoheptadecanoyl-Phosphatidylglycerophosphate phosphohydrolase (EC 3.1.3.27), encoded by (BD61_RS23255 or WP_000154044.1) or (WP_001256538.1 or BD61_RS18355).
- CDP-1,2-dianteisoheptadecanoylglycerol (14-methyl-hexadecanoyl, anteiso-C17) + L-serine => CMP + H+ + Phosphatidylserine (14-methyl-hexadecanoyl, anteiso-C17) in the cytosol. anteisoheptadecanoyl-CDPdiacylglycerol-serine O-phosphatidyltransferase (EC 2.7.8.8), encoded by BD61_RS11370.
- H+ + Phosphatidylserine (14-methyl-hexadecanoyl, anteiso-C17) => CO2 + Phosphatidylethanolamine (14-methyl-hexadecanoyl, anteiso-C17) in the cytosol. anteisoheptadecanoyl-phosphatidylserine decarboxylase (EC 4.1.1.65), encoded by BD61_RS02895.
- Glycerol 3-phosphate + H+ + fa1coa,Iso-C14:0 CoA Isotetradecanoyl-CoA => 1-isotetradecanoyl-sn-glycerol 3-phosphate (12-methyl-tridecanoyl, iso-C14) + CoA in the cytosol. isotetradecanoyl-glycerol-3-phosphate O-acyltransferase (EC 2.3.1.15), encoded by (WP_001272796.1 or BD61_RS03475) or (BD61_RS19540 and BD61_RS08755).